AGORA2 Staphylococcus aureus subsp aureus LGA251: Biotin metabolism
Organism: Staphylococcus aureus subsp aureus LGA251
5 reactions and 6 genes.

reaction | equation | compartment | EC | gene rule | PMID
AOXSr: 8-amino-7-oxononanoate synthase | L-alanine + proton + Pimeloyl-CoA ⇌ 8-Amino-7-oxononanoate + Carbon dioxide + Coenzyme A | cytosol | 2.3.1.47 | - | -
AMAOTr: adenosylmethionine-8-amino-7-oxononanoate transaminase | 8-Amino-7-oxononanoate + S-Adenosyl-L-methionine ⇌ S-Adenosyl-4-methylthio-2-oxobutanoate + 7,8-Diaminononanoate | cytosol | 2.6.1.62 | 985006.4.2229.peg | -
DBTS: dethiobiotin synthase | ATP + Carbon dioxide + 7,8-Diaminononanoate → ADP + Dethiobiotin + 3 proton + hydrogenphosphate | cytosol | 6.3.3.3 | 985006.4.2230.peg | -
BTS4: Biotin synthase | S-Adenosyl-L-methionine + Dethiobiotin + Sulfur → Biotin + 5-Deoxyadenosine + proton + L-methionine | cytosol | 2.8.1.6 | 985006.4.2228.peg | -
BTNCLi: biotin-carboxyl-carrier-protein:carbon-dioxide ligase (ADP-forming) | Holocarboxylase (biotin covalent bound to Lys residue of apoC) + ATP + Bicarbonate → ADP + Carboxybiotin-carboxyl-carrier protein + proton + hydrogenphosphate | cytosol | - | SARLGA251_RS07730 and SARLGA251_RS07735 and unknown gene and SARLGA251_RS07380 | -